AGORA2 Escherichia coli APEC O78, a genome-scale metabolic model of Escherichia coli APEC O78: subsystems with one or two reactions

- ATP + Dimethylallyl diphosphate + proton <-> Isopentenyladenosine-5-triphosphate + Diphosphate in the cytosol. 2-Isopentenyl-diphosphate:ATP delta2-isopentenyltransferase, encoded by WP_000764731.1 or APECO78_RS20515.
- ADP + Dimethylallyl diphosphate + proton <-> Isopnetenyladenosine-5-diphosphate + Diphosphate in the cytosol. 2-Isopentenyl-diphosphate:ADP delta2-isopentenyltransferase, encoded by WP_000764731.1 or APECO78_RS20515.
Subsystem: Zeatin biosynthesis

- (Hydroxymethylphenyl)succinyl-CoA + Nicotinamide adenine dinucleotide <-> Benzoylsuccinyl-CoA + proton + Nicotinamide adenine dinucleotide - reduced in the cytosol. (3S)-3-Hydroxyacyl-CoA:NAD+ oxidoreductase, encoded by APECO78_RS16150 or APECO78_RS23975.
- 4-Methylmuconolactone <-> 3-Methylmuconolactone in the cytosol. 4-Carboxymethyl-4-methylbut-2-en-1,4-olide methylmutase, encoded by WP_001295318.1.
Subsystem: Toluene degradation

- 3-hydroxypropanoyl-CoA(4-) <-> Water + acryloyl-CoA(4-) in the cytosol. 3-Hydroxypropionyl-CoA hydro-lyase, encoded by (APECO78_RS23975 or APECO78_RS16150) or (APECO78_RS13575 or WP_001069467.1).
Subsystem: Carbon fixation pathways in prokaryotes

- 2-Aminobut-2-enoate + Water <-> 2-Oxobutanoate + Ammonium in the cytosol. 2-Aminobut-2-enoate aminohydrolase (spontaneous), encoded by APECO78_RS13915.
Subsystem: Glycine, serine and threonine metabolism

- Biuret + Water <-> Allophanate + Ammonium in the cytosol. biuret amidohydrolase, encoded by APECO78_RS21045 or WP_000114984.1.
- Biuret + Water + proton <-> Carbon dioxide + Ammonium + Urea in the cytosol. Biuret amidohydrolase, encoded by APECO78_RS21045 or WP_000114984.1.
Subsystem: Atrazine degradation

- Benzamide [extracellular space] <-> Benzamide [periplasm]. Benzamide diffusion extracellular to periplasm, no gene assigned.
Subsystem: Transport, extracellular

- (3S)-Citryl-CoA <-> Acetyl-CoA + proton + Oxaloacetate in the cytosol. (3S)-citryl-CoA oxaloacetate-lyase (acetyl-CoA-forming), encoded by WP_000478703.1 or APECO78_RS09840.
Subsystem: C5-branched dibasic acid metabolism

- 2 Ferrocytochrome C + Hydrogen peroxide + 2 proton -> 2 Ferricytochrome c + 2 Water in the cytosol. Cytochrome c peroxidase (EC 1.11.1.5), encoded by WP_000784821.1.
- Water + Diphosphate -> proton + 2 hydrogenphosphate in the cytosol. Inorganic Diphosphatase (EC 3.6.1.1), encoded by (APECO78_RS02180 or WP_000055072.1) or WP_000917130.1.
Subsystem: Oxidative phosphorylation

- 25(S)-trihydroxycoprostanoyl-CoA + Nicotinamide adenine dinucleotide <-> 3a,7a-Dihydroxy-5b-24-oxocholestanoyl-CoA + proton + Nicotinamide adenine dinucleotide - reduced in the cytosol. 3alpha,7alpha,24-trihydroxy-5beta-cholestanoyl-CoA oxidoreductase (NAD), encoded by APECO78_RS23975 or APECO78_RS16150.
- 11-deoxycorticosterone <-> 20-Hydroxy-3-oxopregn-4-en-21-al in the cytosol. 11-Deoxycorticosterone ketol-isomerase, encoded by WP_000724150.1 or APECO78_RS18365.
Subsystem: Steroid metabolism

- Water + Isochorismate -> 2,3-Dihydro-2,3-dihydroxybenzoate + Pyruvate in the cytosol. isochorismatase (EC 3.3.2.1), encoded by APECO78_RS06755 or WP_001007142.1.
- 2,3-Dihydro-2,3-dihydroxybenzoate + Nicotinamide adenine dinucleotide <-> 2,3-Dihydroxybenzoate + proton + Nicotinamide adenine dinucleotide - reduced in the cytosol. 2,3-dihydro-2,3-dihydroxybenzoate dehydrogenase (EC 1.3.1.28), encoded by APECO78_RS06760.
Subsystem: Biosynthesis of siderophore group nonribosomal peptides

- CDP-4-dehydro-3-6-dideoxy-D-glucose + Water + Nicotinamide adenine dinucleotide <-> CDP-4-dehydro-6-deoxy-D-glucose + proton + Nicotinamide adenine dinucleotide - reduced in the cytosol. CDP-4-dehydro-3,6-dideoxy-D-glucose:NAD+ 3-oxydoreductase, encoded by WP_000643336.1 or WP_000667031.1.
- CDP-4-dehydro-3-6-dideoxy-D-glucose + Water + Nicotinamide adenine dinucleotide phosphate <-> CDP-4-dehydro-6-deoxy-D-glucose + proton + Nicotinamide adenine dinucleotide phosphate - reduced in the cytosol. CDP-4-dehydro-3,6-dideoxy-D-glucose:NADP+ 3-oxydoreductase, encoded by WP_000667031.1 or WP_000643336.1.
Subsystem: Polyketide sugar unit biosynthesis

- 2,3-Dimethylmalate <-> Propionate + Pyruvate in the cytosol. 2,3-Dimethylmalate pyruvate-lyase, encoded by WP_000639996.1.
Subsystem: Nicotine degradation

- Flavin adenine dinucleotide oxidized + Water + trimethylamine -> Flavin adenine dinucleotide reduced + proton + Trimethylamine N-oxide in the cytosol. NADH:trimethylamine-N-oxide oxidoreductase, irreversible, encoded by APECO78_RS13685 or APECO78_RS09320.
- 2 proton + Nicotinamide adenine dinucleotide - reduced + Trimethylamine N-oxide -> Water + Nicotinamide adenine dinucleotide + trimethylamine in the cytosol. NADH:trimethylamine-N-oxide oxidorductase, irreversible, encoded by APECO78_RS13685 or APECO78_RS09320.
Subsystem: Primary amine metabolism

- 2-Oxoglutarate + Gibberellin A9 + O2 <-> Carbon dioxide + Gibberellin A4 + Succinate in the cytosol. (Gibberellin-9),2-oxoglutarate:oxygen oxidoreductase (3beta-hydroxylating), encoded by WP_000004024.1.
- 2-Oxoglutarate + Gibberellin 20 + O2 -> Carbon dioxide + Gibberellin 1 + Succinate in the cytosol. (Gibberellin-20),2-oxoglutarate:oxygen oxidoreductase (3beta-hydroxylating), encoded by WP_000004024.1.
Subsystem: Diterpenoid biosynthesis

- Water + Lactulose -> D-Fructose + D-Galactose in the cytosol. B-galactosidase (Lactulose), encoded by 1274814.3.1071_12.peg.
Subsystem: Heparan sulfate degradation

- L-Glutamyl-tRNA(Glu) + proton + Nicotinamide adenine dinucleotide phosphate - reduced -> L-Glutamate 1-semialdehyde + Nicotinamide adenine dinucleotide phosphate + tRNA (Glu) in the cytosol. glutamyl-tRNA reductase (EC 1.2.1.70), encoded by APECO78_RS10345 or WP_001324480.1.
- ATP + L-glutamate + tRNA (Glu) -> AMP + L-Glutamyl-tRNA(Glu) + Diphosphate in the cytosol. Glutamyl-tRNA synthetase (EC 6.1.1.17), encoded by APECO78_RS16400.
Subsystem: tRNA Charging

- gibberellin A1(1-) + Water -> GA2 + D-Galactose in the cytosol. Beta-Galactosidase (EC 3.2.1.23), encoded by APECO78_RS05430.
Subsystem: Glycosphingolipid metabolism

- 5(S)-HPETE(1-) + 2 Reduced glutathione -> 5(S)-HETE + Oxidized glutathione + Water in the cytosol. Glutathione Peroxidase (EC 1.11.1.9), encoded by WP_001154187.1 or APECO78_RS12860.
Subsystem: Arachidonic acid metabolism

- 3a,7a-Dihydroxy-5b-24-oxocholestanoyl-CoA + Coenzyme A -> chenodeoxycholoyl coenzyme a + Propanoyl-CoA in the cytosol. Propanoyl Coenzyme A C-Acyltransferase cytosolic, encoded by APECO78_RS05420 or WP_001361018.1.
- Nicotinamide adenine dinucleotide + 5beta-cholestane-3alpha,7alpha,26-triol <-> proton + Nicotinamide adenine dinucleotide - reduced + 3alpha,7alpha-dihydroxy-5beta-cholestan-26-al in the cytosol. Alcohol Dehydrogenase Bile Acid Biosynthesis, encoded by APECO78_RS22625 or APECO78_RS05340 or APECO78_RS10495 or APECO78_RS11570 or APECO78_RS02390 or WP_000855625.1 or WP_000737352.1.
Subsystem: Bile acid synthesis

- L-cysteate(1-) + proton -> Carbon dioxide + Taurine in the cytosol. 3-Sulfoalanine Carboxy-Lyase (EC 4.1.1.15, 4.1.1.29), encoded by WP_001295380.1 or WP_000978647.1.
- L-arginine + Taurine <-> Ornithine + Taurocyamine in the cytosol. L-arginine:taurine amidinotransferase, encoded by APECO78_RS08120 or APECO78_RS00520 or APECO78_RS03620 or APECO78_RS16685.
Subsystem: Taurine and hypotaurine metabolism

- Protein serine <-> [Protein]-D-serine in the cytosol. [Protein]-L-serine epimerase, encoded by WP_000201827.1 or APECO78_RS00630.
- ATP + Protein histidine -> ADP + proton + Protein N-pros-phosphohistidine in the cytosol. ATP:protein-L-histidine N(pi)-phosphotransferase, encoded by APECO78_RS15930 or APECO78_RS20200 or WP_000095707.1.
Subsystem: Histone phosphorylation

- cis-2-Methyl-5-isopropylhexa-2,5-dienal + Water + Nicotinamide adenine dinucleotide <-> cis-2-Methyl-5-isopropylhexa-2,5-dienoic acid + 2 proton + Nicotinamide adenine dinucleotide - reduced in the cytosol. cis-2-Methyl-5-isopropylhexa-2,5-dienal dehydrogenase, encoded by APECO78_RS21800 or WP_000799956.1 or WP_015364514.1.
- Water + Nicotinamide adenine dinucleotide + trans-2-Methyl-5-isopropylhexa-2,5-dienal <-> 2 proton + Nicotinamide adenine dinucleotide - reduced + trans-2-Methyl-5-isopropylhexa-2,5-dienoic acid in the cytosol. trans-2-Methyl-5-isopropylhexa-2,5-dienal dehydrogenase, encoded by APECO78_RS21800 or WP_000799956.1 or WP_015364514.1.
Subsystem: Limonene and pinene degradation

- 2-Methylnaphthalene + Fumarate -> Naphthyl-2-methyl-succinic acid in the cytosol. Spore photoproduct lyase (EC 4.1.99.-), encoded by WP_001076986.1.
- Naphthyl-2-methyl-succinic acid + Succinyl-CoA <-> Naphthyl-2-methyl-succinyl-CoA + Succinate in the cytosol. Acetyl-CoA:acetoacetyl-CoA transferase, alpha subunit (EC 2.8.3.8) (EC 2.8.3.-), encoded by (APECO78_RS12770 or APECO78_RS15570) and (APECO78_RS15575 or APECO78_RS12770).
Subsystem: Naphthalene degradation

- Ornithine <-> D-ornithinium(1+) in the cytosol. Ornithine racemase, encoded by APECO78_RS23975 or APECO78_RS16150.
Subsystem: D-Arginine and D-ornithine metabolism

- (Z)-Phenylacetaldehyde oxime <-> Benzyl cyanide + Water in the cytosol. (Z)-phenylacetaldehyde-oxime hydro-lyase, encoded by APECO78_RS10240 or WP_000197840.1 or APECO78_RS01240.
Subsystem: Cyanoamino acid metabolism

- Water + pantetheine -> cysteaminium + (R)-Pantothenate in the cytosol. (R)-Pantetheine Amidohydrolase (EC 3.5.1.92), encoded by APECO78_RS13035 or WP_000368506.1.
- N-[(R)-pantothenoyl]-L-cysteinate + ATP <-> N-((R)-4-Phosphopantothenoyl)-L-cysteine + ADP + proton in the cytosol. ATP:Pantothenate 4-Phosphotransferase (EC 2.7.1.33), encoded by APECO78_RS00665.
Subsystem: CoA catabolism

- ATP + Lipoate <-> lipoyl-AMP(1-) + Diphosphate in the cytosol. RE1944 (EC 2.3.1.65), encoded by APECO78_RS03490 or APECO78_RS03485.
Subsystem: Lipoate metabolism

- Water + Sedoheptulose 1,7-bisphosphate -> hydrogenphosphate + Sedoheptulose 7-phosphate in the cytosol. Sedoheptulose 1,7-bisphosphate 1-phosphohydrolase, encoded by APECO78_RS14430.
Subsystem: Carbon fixation in photosynthetic organisms

- S-Adenosyl-L-methionine + Phospholipid olefinic fatty acid <-> S-Adenosyl-L-homocysteine + proton + Phospholipid methylene fatty acid in the cytosol. S-Adenosyl-L-methionine:unsaturated-phospholipid methyltransferase, encoded by APECO78_RS23920.
Subsystem: Isoquinoline alkaloid biosynthesis

- Water + Se-Adenosylselenohomocysteine -> Adenosine + Selenohomocysteine in the cytosol. Se-Adenosylselenohomocysteine Hydrolase (EC 3.3.1.1), encoded by WP_001007142.1.
- ATP + Water + Selenide -> AMP + hydrogenphosphate + Selenophosphate in the cytosol. Selenophosphate Synthase (EC 2.7.9.3), encoded by APECO78_RS13135 or (WP_000371934.1 or WP_001297658.1).
Subsystem: Selenoamino acid metabolism